Pathway: ABC transporters - Pseudomonas aeruginosa LES431
KEGG pathway pael02010
Organism: Pseudomonas aeruginosa LES431 (Prokaryotes > Bacteria > other Gammaproteobacteria > Pseudomonas)
The steps and any description are KEGG's general ones. This genome's genes are matched to them by orthology.
Class: Environmental Information Processing > Membrane transport

The ATP-binding cassette (ABC) transporters form one of the largest known protein families, and are widespread in bacteria, archaea, and eukaryotes. They couple ATP hydrolysis to active transport of a wide variety of substrates such as ions, sugars, lipids, sterols, peptides, proteins, and drugs. The structure of a prokaryotic ABC transporter usually consists of three components; typically two integral membrane proteins each having six transmembrane segments, two peripheral proteins that bind and hydrolyze ATP, and a periplasmic (or lipoprotein) substrate-binding protein. Many of the genes for the three components form operons as in fact observed in many bacterial and archaeal genomes. On the other hand, in a typical eukaryotic ABC transporter, the membrane spanning protein and the ATP-binding protein are fused, forming a multi-domain protein with the membrane-spanning domain (MSD) and the nucleotide-binding domain (NBD).

Interactions and regulation (reference wiring, genes placed by orthology)
- Sulfate/Thiosulfate is linked to the complex of T223_01395 [cysA] + cysW + T223_01405 [cysU] + T223_20030 [cysP] (relation type not given).
- Orthophosphate is linked to the complex of pstB + T223_29450 [pstA] + T223_29455 [pstC] + T223_14100 [pstS]/T223_29460 [pstS] (relation type not given).
- L-Lysine/L-Arginine/L-Ornithine is linked to the complex of T223_10800 [hisQ] + T223_10795 [hisM] + T223_10790 [hisP] (relation type not given).
- Orthophosphoric monoester is linked to the complex of T223_08390 [phnC]/T223_08775 [phnC] + T223_08400 [phnE]/T223_08765 [phnE]/T223_08770 [phnE] + T223_08395 [phnD]/T223_08780 [phnD] (relation type not given).
- L-Histidine is linked to the complex of T223_10790 [hisP] + T223_10800 [hisQ] + T223_10795 [hisM] + T223_10805 [hisJ] (relation type not given).
- Taurine is linked to the complex of tauB + T223_05100 [tauC] + tauA (relation type not given).
- Alkanesulfonate is linked to the complex of ssuB group (ssuB, T223_00930 [ssuB], T223_15310 [ssuB], T223_15380 [ssuB]) + ssuC group (ssuC, T223_00935 [ssuC], T223_08060 [ssuC], T223_15315 [ssuC], T223_15375 [ssuC]) + T223_00940 [ssuA] group (T223_00940 [ssuA], T223_08055 [ssuA], T223_08075 [ssuA], T223_13140 [ssuA], T223_13155 [ssuA], T223_13160 [ssuA], T223_13165 [ssuA], T223_15305 [ssuA], T223_15370 [ssuA]) (relation type not given).
- L-Glutamate/L-Aspartate is linked to the complex of artP + T223_19650 [gltJ] + T223_19655 [gltK] + T223_19645 [gltI] (relation type not given).
- Spermidine/Putrescine is linked to the complex of T223_01635 [potA]/T223_07090 [potA] + T223_01630 [potB]/T223_07085 [potB] + potC/T223_01625 [potC] + T223_01620 [potD]/T223_07075 [potD] (relation type not given).
- Fe3+ is linked to the complex of T223_07445 [afuC] + T223_25925 [afuB]/T223_28680 [afuB] + T223_25920 [afuA]/T223_28685 [afuA] (relation type not given).
- Molybdate is linked to the complex of T223_17700 [modC] + T223_17695 [modB] + T223_17690 [modA] (relation type not given).
- L-Cystine is linked to the complex of T223_01570 [tcyB] + T223_01575 [tcyA] (relation type not given).
- L-Amino acid is linked to T223_05480 [aapJ] (relation type not given).
- Putrescine is linked to the complex of T223_01515 [potI] + potG + T223_01470 [potF] group (T223_01470 [potF], T223_01495 [potF], T223_01500 [potF], T223_12185 [potF], T223_13270 [potF], T223_20450 [potF]) + T223_01510 [potH] (relation type not given).
- L-Arginine/L-Ornithine is linked to the complex of T223_22615 [aotP] + T223_22630 [aotQ] + T223_22625 [aotM] + T223_05445 [aotJ]/T223_22635 [aotJ] (relation type not given).
- Maltose/Maltodextrin is linked to T223_15145 [malK]/T223_09450 [msmX] (relation type not given).
- Betaine/Choline/L-Proline is linked to the complex of T223_28040 [proV]/T223_29520 [proV] + T223_28045 [proW]/T223_29525 [proW] + T223_00150 [proX] group (T223_00150 [proX], T223_09195 [proX], T223_28050 [proX], T223_28085 [proX], T223_29530 [proX], T223_29580 [proX]) (relation type not given).
- Betaine/Choline/L-Proline is linked to the complex of T223_05330 [opuA] + T223_05335 [opuBD]/T223_05345 [opuBD] + T223_05340 [opuC] (relation type not given).
- Galactose oligosaccharide/Cyclomaltodextrin/Maltodextrin is linked to T223_15145 [malK]/T223_09450 [msmX] (relation type not given).
- Hydroxyproline is linked to the complex of T223_20705 [lhpP] + T223_20715 [lhpM] + T223_20725 [lhpO] + T223_20720 [lhpN] (relation type not given).
- L-Lysine/L-Arginine/L-Ornithine is linked to the complex of T223_28360 [putative lysine/arginine/ornithine/histidine/octopine transport system permease protein] + T223_28350 [putative lysine/arginine/ornithine/histidine/octopine transport system ATP-binding protein] + T223_28365 [putative lysine/arginine/ornithine/histidine/octopine transport system permease protein] + T223_28355 [putative lysine/arginine/ornithine/histidine/octopine transport system substrate-binding protein] (relation type not given).
- L-Valine/L-Leucine/L-Isoleucine is linked to the complex of T223_21720 [livF]/T223_27105 [livF] + livG + livM/T223_27115 [livM] + T223_21705 [livH]/T223_27120 [livH] + T223_08525 [livK]/T223_21700 [livK]/T223_27125 [livK] (relation type not given).
- Melibiose/Raffinose/Isomaltotriose is linked to T223_09450 [msmX] (relation type not given).
- Mannitol/D-Sorbitol is linked to the complex of T223_15145 [malK]/T223_09450 [msmX] + T223_15150 [smoG] + T223_15155 [smoF] + T223_15160 [smoE] (relation type not given).
- D-Methionine is linked to the complex of T223_15095 [metI]/T223_30175 [metI] + T223_05125 [metQ]/T223_15105 [metQ]/T223_30180 [metQ] (relation type not given).
- Sucrose/Maltose/alpha,alpha-Trehalose is linked to T223_09450 [msmX] (relation type not given).
- alpha,alpha-Trehalose/Maltose is linked to T223_15145 [malK] (relation type not given).
- Cellobiose is linked to T223_09450 [msmX] (relation type not given).
- alpha-1,5-L-Arabinobiose/alpha-1,5-L-Arabinotriose/alpha-1,5-L-Arabinotetraose is linked to T223_09450 [msmX] (relation type not given).
- Chitobiose is linked to T223_09450 [msmX] (relation type not given).
- Phospholipid is linked to the complex of T223_09315 [mlaF]/T223_24695 [mlaF] + T223_09320 [mlaE]/T223_24690 [mlaE] + T223_24680 [mlaC] + T223_09310 [mlaD]/T223_24685 [mlaD] + T223_24675 [mlaB] (relation type not given).
- D-Glucose/D-Mannose is linked to the complex of T223_09450 [msmX] + T223_09445 [gtsC] + T223_09440 [gtsB] + T223_09435 [gtsA] (relation type not given).
- Adenosine/Inosine/Uridine is linked to the complex of T223_00745 [bmpA] + T223_00705 [nupC] + T223_00695 [nupA] + T223_00700 [nupB] (relation type not given).
- AI-2/D-Ribose/D-Xylose is linked to the complex of T223_17245 [rbsA] + T223_17240 [rbsC] + T223_17250 [rbsB] (relation type not given).

Genes
- T223_20030: sulfate ABC transporter substrate-binding protein [K02048]
- T223_01410: ABC transporter permease [K23163]
- T223_01405: sulfate/thiosulfate transporter subunit [K02046]
- cysW (T223_01400): sulfate/thiosulfate transporter permease subunit [K02047]
- T223_01395: sulfate ABC transporter ATP-binding protein [K02045; EC 7.3.2.3]
- tauA (T223_05090): taurine ABC transporter substrate-binding protein [K15551]
- T223_05100: taurine ABC transporter permease [K15552]
- tauB (T223_05095): taurine ABC transporter ATP-binding protein [K10831; EC 7.6.2.7]
- T223_00940: nitrate ABC transporter substrate-binding protein [K15553]
- T223_08055: sulfonate ABC transporter substrate-binding protein [K15553]
- T223_08075: ABC transporter substrate-binding protein [K15553]
- T223_13140: sulfonate ABC transporter substrate-binding protein [K15553]
- T223_13155: periplasmic aliphatic sulfonate-binding protein [K15553]
- T223_13160: sulfonate ABC transporter substrate-binding protein [K15553]
- T223_13165: ABC transporter substrate-binding protein [K15553]
- T223_15305: nitrate ABC transporter substrate-binding protein [K15553]
- T223_15370: nitrate ABC transporter substrate-binding protein [K15553]
- T223_00935: ABC transporter permease [K15554]
- T223_08060: ABC transporter permease [K15554]
- ssuC (T223_08085): sulfonate ABC transporter [K15554]
- T223_15315: ABC transporter permease [K15554]
- T223_15375: ABC transporter permease [K15554]
- T223_00930: sulfonate ABC transporter ATP-binding protein [K15555; EC 7.6.2.14]
- ssuB (T223_08090): aliphatic sulfonate ABC transporter ATP-binding protein [K15555; EC 7.6.2.14]
- T223_15310: sulfonate ABC transporter ATP-binding lipoprotein [K15555; EC 7.6.2.14]
- T223_15380: sulfonate ABC transporter ATP-binding lipoprotein [K15555; EC 7.6.2.14]
- T223_17690: molybdate ABC transporter substrate-binding protein [K02020]
- T223_17695: molybdenum ABC transporter permease [K02018]
- T223_17700: molybdenum ABC transporter ATP-binding protein [K02017; EC 7.3.2.5]
- T223_25920: sugar ABC transporter substrate-binding protein [K02012]
- T223_28685: iron ABC transporter substrate-binding protein [K02012]
- T223_25925: iron ABC transporter permease [K02011]
- T223_28680: FeT family ferric iron ABC transporter permease [K02011]
- T223_07445: iron ABC transporter ATP-binding protein [K02010; EC 7.2.2.7]
- T223_01620: spermidine/putrescine ABC transporter substrate-binding protein [K11069]
- T223_07075: polyamine transporter PotD [K11069]
- T223_01625: ABC transporter permease [K11070]
- potC (T223_07080): putrescine/spermidine ABC transporter permease [K11070]
- T223_01630: ABC transporter permease [K11071]
- T223_07085: polyamine transporter PotB [K11071]
- T223_01635: spermidine/putrescine ABC transporter ATP-binding protein [K11072; EC 7.6.2.11]
- T223_07090: spermidine/putrescine ABC transporter ATP-binding protein [K11072; EC 7.6.2.11]
- T223_01470: spermidine/putrescine ABC transporter substrate-binding protein [K11073]
- T223_01495: putrescine/spermidine ABC transporter substrate-binding protein [K11073]
- T223_01500: ABC transporter substrate-binding protein [K11073]
- T223_12185: ABC transporter substrate-binding protein [K11073]
- T223_13270: ABC transporter substrate-binding protein [K11073]
- T223_20450: ABC transporter substrate-binding protein [K11073]
- T223_01515: putrescine/spermidine ABC transporter permease [K11074]
- T223_01510: putrescine/spermidine ABC transporter permease [K11075]
- potG (T223_01505): putrescine/spermidine ABC transporter ATP-binding protein [K11076; EC 7.6.2.16]
- T223_00150: glycine/betaine ABC transporter substrate-binding protein [K02002]
- T223_09195: glycine/betaine ABC transporter substrate-binding protein [K02002]
- T223_28050: histidine ABC transporter substrate-binding protein [K02002]
- T223_28085: ABC transporter substrate-binding protein [K02002]
- T223_29530: glycine/betaine ABC transporter substrate-binding protein [K02002]
- T223_29580: glycine/betaine ABC transporter substrate-binding protein [K02002]
- T223_28045: ABC transporter permease [K02001]
- T223_29525: ABC transporter permease [K02001]
- T223_28040: ABC transporter ATP-binding protein [K02000; EC 7.6.2.9]
- T223_29520: ABC transporter ATP-binding protein [K02000; EC 7.6.2.9]
- T223_05340: glycine/betaine ABC transporter substrate-binding protein [K05845]
- T223_05335: choline ABC transporter permease [K05846]
- T223_05345: glycine/betaine ABC transporter permease [K05846]
- T223_05330: glycine/betaine ABC transporter ATP-binding protein [K05847; EC 7.6.2.9]
- T223_15145: sugar ABC transporter ATP-binding protein [K10111; EC 7.5.2.-]
- T223_09450: sugar ABC transporter ATPase [K10112; EC 7.5.2.-]
- T223_15160: sugar ABC transporter substrate-binding protein [K10227]
- T223_15155: sugar ABC transporter permease [K10228]
- T223_15150: mannitol ABC transporter permease [K10229]
- T223_24680: toluene tolerance protein [K07323]
- T223_09310: ABC transporter permease [K02067]
- T223_24685: organic solvent ABC transporter substrate-binding protein [K02067]
- T223_09320: ABC transporter permease [K02066]
- T223_24690: ABC transporter permease [K02066]
- T223_24675: anti-sigma factor antagonist [K07122]
- T223_09315: iron ABC transporter ATP-binding protein [K02065]
- T223_24695: organic solvent ABC transporter ATP-binding protein [K02065]
- T223_00745: ABC transporter substrate-binding protein [K07335]
- T223_00700: sugar ABC transporter permease [K23535]
- T223_00705: ABC transporter permease [K23536]
- T223_00695: ABC transporter [K23537]
- T223_09435: sugar ABC transporter substrate-binding protein [K17315]
- T223_09440: sugar ABC transporter permease [K17316]
- T223_09445: sugar ABC transporter permease [K17317]
- T223_17250: LacI family transcriptional regulator [K10439]
- T223_17240: ABC transporter permease [K10440]
- T223_17245: ribose ABC transporter ATPase [K10441; EC 7.5.2.7]
- T223_14100: membrane protein [K02040]
- T223_29460: phosphate-binding protein [K02040]
- T223_29455: phosphate ABC transporter permease [K02037]
- T223_29450: phosphate ABC transporter permease [K02038]
- pstB (T223_29445): phosphate ABC transporter ATP-binding protein [K02036; EC 7.3.2.1]
- T223_08395: phosphonate ABC transporter substrate-binding protein [K02044]
- T223_08780: phosphonate ABC transporter substrate-binding protein [K02044]
- T223_08400: phosphonate ABC transporter permease [K02042]
- T223_08765: phosphonate ABC transporter permease [K02042]
- T223_08770: ABC transporter permease [K02042]
- T223_08390: phosphonate ABC transporter [K02041; EC 7.3.2.2]
- T223_08775: phosphonate ABC transporter [K02041; EC 7.3.2.2]
- T223_10795: histidine/lysine/arginine/ornithine ABC transporter permease HisM [K10015]
- T223_10800: histidine/lysine/arginine/ornithine ABC transporter permease HisQ [K10016]
- T223_10790: histidine ABC transporter ATP-binding protein [K10017; EC 7.4.2.1]
- T223_10805: ABC transporter substrate-binding protein [K10014]
- T223_19645: ABC transporter [K10001]
- T223_19655: glutamate/aspartate transporter permease GltK [K10002]
- T223_19650: amino acid ABC transporter permease [K10003]
- artP (T223_19660): arginine ABC transporter ATP-binding protein [K10004; EC 7.4.2.1]
- T223_05480: amino acid ABC transporter substrate-binding protein [K09969]
- T223_01575: cysteine ABC transporter substrate-binding protein [K02424]
- T223_01570: amino acid ABC transporter permease [K10009]
- T223_05445: ABC transporter substrate-binding protein [K10022]
- T223_22635: ABC transporter substrate-binding protein [K10022]
- T223_22625: ABC transporter permease [K10023]
- T223_22630: histidine/lysine/arginine/ornithine ABC transporter permease HisQ [K10024]
- T223_22615: histidine ABC transporter ATP-binding protein [K10025; EC 7.4.2.1]
- T223_28355: amino acid ABC transporter [K23055]
- T223_28360: ABC transporter permease [K23056]
- T223_28365: histidine/lysine/arginine/ornithine ABC transporter permease HisM [K23057]
- T223_28350: ATP-binding protein [K23058; EC 7.4.2.1]
- T223_20705: amino acid ABC transporter substrate-binding protein [K23061]
- T223_20715: ABC transporter permease [K23062]
- T223_20720: amino acid ABC transporter [K23063]
- T223_20725: amino acid ABC transporter ATP-binding protein [K23064; EC 7.4.2.1]
- T223_08525: Aliphatic amidase expression-regulating protein [K01999]
- T223_21700: amino acid ABC transporter substrate-binding protein [K01999]
- T223_27125: ABC transporter [K01999]
- T223_21705: branched-chain amino acid transporter permease subunit LivH [K01997]
- T223_27120: branched-chain amino acid transporter permease subunit LivH [K01997]
- livM (T223_21710): leucine/isoleucine/valine transporter permease subunit [K01998]
- T223_27115: branched-chain amino acid ABC transporter permease [K01998]
- livG (T223_21715): amino acid ABC transporter ATP-binding protein [K01995]
- livG (T223_27110): amino acid ABC transporter ATP-binding protein [K01995]
- T223_21720: amino acid ABC transporter ATPase [K01996]
- T223_27105: amino acid ABC transporter ATPase [K01996]
- T223_05125: methionine ABC transporter substrate-binding protein [K02073]
- T223_15105: methionine ABC transporter substrate-binding protein [K02073]
- T223_30180: methionine ABC transporter substrate-binding protein [K02073]
- T223_15095: metal ABC transporter permease [K02072]
- T223_30175: metal ABC transporter permease [K02072]
- T223_15100: microcin
